Pathway: Metabolic pathways - Escherichia albertii (part 9 of 9)
KEGG pathway eal01100
Organism: Escherichia albertii (Prokaryotes > Bacteria > Enterobacteria > Escherichia)
The steps and any description are KEGG's general ones. This genome's genes are matched to them by orthology.
Only part of this genome's gene assignments is listed here.

Further reactions
  (S)-Lactaldehyde <=> Methylglyoxal. (S)-Lactaldehyde + NAD+ <=> Methylglyoxal + NADH + H+ (R10715, EC 1.1.1.6). Catalysed by glycerol dehydrogenase: EAKF1_ch1967.
  Arachidonate <=> Phosphatidylcholine. Phosphatidylcholine + H2O <=> 1-Acyl-sn-glycero-3-phosphocholine + Arachidonate (R01317, EC 3.1.1.4). Catalysed by phospholipase A1/A2: pldA.
  Nicotinamide-beta-riboside <=> Nicotinamide. Nicotinamide-beta-riboside + Orthophosphate <=> Nicotinamide + alpha-D-Ribose 1-phosphate (R02294, EC 2.4.2.1). Catalysed by purine-nucleoside phosphorylase: EAKF1_ch3597; purine-nucleoside phosphorylase: deoD.
  Nicotinamide-beta-riboside <=> Nicotinamide D-ribonucleotide. Nicotinamide D-ribonucleotide + H2O <=> Nicotinamide-beta-riboside + Orthophosphate (R02323, EC 3.1.3.5). Catalysed by 5'-nucleotidase: nagD; 5'/3'-nucleotidase: surE; 5'-nucleotidase / UDP-sugar diphosphatase: EAKF1_ch0951c.
  Nicotinamide D-ribonucleotide <=> NAD+. NAD+ + H2O <=> AMP + Nicotinamide D-ribonucleotide (R00103, EC 3.6.1.22, 3.6.1.9). Catalysed by NAD+ diphosphatase: nudC; nucleoside triphosphate diphosphatase: mazG.
  Nicotinamide D-ribonucleotide <=> NAD+. ATP + Nicotinamide D-ribonucleotide <=> Diphosphate + NAD+ (R00137, EC 2.7.7.1, 2.7.7.18). Catalysed by nicotinate-nucleotide adenylyltransferase: nadD; HTH-type transcriptional regulator, transcriptional repressor of NAD biosynthesis genes: nadR.
  Nicotinamide D-ribonucleotide <=> Nicotinate D-ribonucleotide. Nicotinamide D-ribonucleotide + H2O <=> Nicotinate D-ribonucleotide + Ammonia (R02322, EC 3.5.1.42). Catalysed by nicotinamide-nucleotide amidase: EAKF1_ch3299.
  Nicotinamide-beta-riboside <=> Nicotinamide D-ribonucleotide. ATP + Nicotinamide-beta-riboside <=> ADP + Nicotinamide D-ribonucleotide (R02324, EC 2.7.1.22). Catalysed by HTH-type transcriptional regulator, transcriptional repressor of NAD biosynthesis genes: nadR.
  Propane-1,2-diol <=> Propanal. Propane-1,2-diol <=> Propanal + H2O (R02376, EC 4.2.1.28). Catalysed by propanediol dehydratase large subunit: EAKF1_ch4018c; propanediol dehydratase medium subunit: EAKF1_ch4017c; propanediol dehydratase small subunit: EAKF1_ch4016c.
  L-Rhamnonate <=> 2-Dehydro-3-deoxy-L-rhamnonate. L-Rhamnonate <=> 2-Dehydro-3-deoxy-L-rhamnonate + H2O (R03774, EC 4.2.1.90). Catalysed by L-rhamnonate dehydratase: EAKF1_ch3733.
  2-Dehydro-3-deoxy-L-rhamnonate <=> (S)-Lactaldehyde. 2-Dehydro-3-deoxy-L-rhamnonate <=> (S)-Lactaldehyde + Pyruvate (R02261, EC 4.1.2.53). Catalysed by 2-dehydro-3-deoxy-L-rhamnonate aldolase: EAKF1_ch3735.
  Deoxycytidine <=> Deoxyuridine. Deoxycytidine + H2O <=> Deoxyuridine + Ammonia (R02485, EC 3.5.4.5). Catalysed by cytidine deaminase: cdd.
  Deoxyuridine <=> dUMP. ATP + Deoxyuridine <=> ADP + dUMP (R02099, EC 2.7.1.21). Catalysed by thymidine kinase: tdk.
  Deoxyuridine <=> dUMP. dUMP + H2O <=> Deoxyuridine + Orthophosphate (R02102, EC 3.1.3.5, 3.1.3.89, 3.1.3.-). Catalysed by 5'-nucleotidase: nagD; 5'/3'-nucleotidase: surE; 5'-nucleotidase: EAKF1_ch1465, EAKF1_ch1783; 5'-deoxynucleotidase: yfbR; pyrimidine 5'-nucleotidase: yjjG; 5'-nucleotidase / UDP-sugar diphosphatase: EAKF1_ch0951c.
  Deoxyuridine <=> Uracil. Deoxyuridine + Orthophosphate <=> Uracil + 2-Deoxy-D-ribose 1-phosphate (R02484, EC 2.4.2.3, 2.4.2.4, 2.4.2.1). Catalysed by uridine phosphorylase: udp; thymidine phosphorylase: deoA; purine-nucleoside phosphorylase: EAKF1_ch3597; purine-nucleoside phosphorylase: deoD.
  (R)-Lactaldehyde <=> Methylglyoxal. (R)-Lactaldehyde + NAD+ <=> Methylglyoxal + NADH + H+ (R02527, EC 1.1.1.79). Catalysed by glyoxylate/hydroxypyruvate reductase: EAKF1_ch0394c.
  (R)-S-Lactoylglutathione <=> Methylglyoxal. (R)-S-Lactoylglutathione <=> Glutathione + Methylglyoxal (R02530, EC 4.4.1.5). Catalysed by lactoylglutathione lyase: gloA (EAKF1_ch4400c).
  N-Trimethyl-2-aminoethylphosphonate <=> CMP-N-trimethyl-2-aminoethylphosphonate. CTP + N-Trimethyl-2-aminoethylphosphonate <=> Diphosphate + CMP-N-trimethyl-2-aminoethylphosphonate (R02590, EC 2.7.7.15). Catalysed by choline-phosphate cytidylyltransferase: hldE.
  Mannitol <=> D-Mannitol 1-phosphate. Protein N(pi)-phospho-L-histidine + Mannitol <=> Protein histidine + D-Mannitol 1-phosphate (R02704, EC 2.7.1.197). Catalysed by mannitol PTS system EIIA component: cmtB (EAKF1_ch3060); mannitol PTS system EIICBA or EIICB component: mtlA (EAKF1_ch2345c), EAKF1_ch3061.
  beta-D-Fructose 6-phosphate <=> alpha-D-Glucose 6-phosphate. alpha-D-Glucose 6-phosphate <=> beta-D-Fructose 6-phosphate (R02740, EC 5.3.1.9). Catalysed by glucose-6-phosphate isomerase: pgi.
  2-Deoxy-D-ribose 1-phosphate <=> 2-Deoxy-D-ribose 5-phosphate (R02749, EC 5.4.2.7). Catalysed by phosphopentomutase: deoB, EAKF1_ch2590.
  2-Deoxy-D-ribose 5-phosphate <=> D-Glyceraldehyde 3-phosphate. 2-Deoxy-D-ribose 5-phosphate <=> D-Glyceraldehyde 3-phosphate + Acetaldehyde (R01066, EC 4.1.2.4). Catalysed by deoxyribose-phosphate aldolase: deoC (EAKF1_ch1444c).
  2-Deoxy-D-ribose 5-phosphate <=> Deoxyribose. 2-Deoxy-D-ribose 5-phosphate + ADP <=> Deoxyribose + ATP (R02750, EC 2.7.1.15). Catalysed by ribokinase: rbsK.
  3-Oxoacyl-[acyl-carrier protein] <=> (3R)-3-Hydroxyacyl-[acyl-carrier protein]. (3R)-3-Hydroxyacyl-[acyl-carrier protein] + NADP+ <=> 3-Oxoacyl-[acyl-carrier protein] + NADPH + H+ (R02767, EC 1.1.1.100). Catalysed by 3-oxoacyl-[acyl-carrier protein] reductase: fabG.
  (3R)-3-Hydroxyacyl-[acyl-carrier protein] <=> trans-2,3-Dehydroacyl-[acyl-carrier protein]. (3R)-3-Hydroxyacyl-[acyl-carrier protein] <=> trans-2,3-Dehydroacyl-[acyl-carrier protein] + H2O (R10208, EC 4.2.1.59). Catalysed by 3-hydroxyacyl-[acyl-carrier protein] dehydratase / trans-2-decenoyl-[acyl-carrier protein] isomerase: fabA; 3-hydroxyacyl-[acyl-carrier-protein] dehydratase: fabZ.
  UDP-N-acetylmuramoyl-L-alanine <=> UDP-N-acetylmuramoyl-L-alanyl-D-glutamate. ATP + UDP-N-acetylmuramoyl-L-alanine + D-Glutamate <=> ADP + Orthophosphate + UDP-N-acetylmuramoyl-L-alanyl-D-glutamate (R02783, EC 6.3.2.9). Catalysed by UDP-N-acetylmuramoylalanine--D-glutamate ligase: murD (EAKF1_ch1333c).
  UDP-N-acetylmuramoyl-L-alanyl-gamma-D-glutamyl-L-lysine <=> UDPMurNAc(oyl-L-Ala-D-gamma-Glu-L-Lys-D-Ala-D-Ala). ATP + UDP-N-acetylmuramoyl-L-alanyl-gamma-D-glutamyl-L-lysine + D-Alanyl-D-alanine <=> ADP + Orthophosphate + UDPMurNAc(oyl-L-Ala-D-gamma-Glu-L-Lys-D-Ala-D-Ala) (R04573, EC 6.3.2.10). Catalysed by UDP-N-acetylmuramoyl-tripeptide--D-alanyl-D-alanine ligase: murF.
  UDPMurNAc(oyl-L-Ala-D-gamma-Glu-L-Lys-D-Ala-D-Ala) <=> MurAc(oyl-L-Ala-D-gamma-Glu-L-Lys-D-Ala-D-Ala)-diphospho-undecaprenol. UDPMurNAc(oyl-L-Ala-D-gamma-Glu-L-Lys-D-Ala-D-Ala) + di-trans,poly-cis-Undecaprenyl phosphate <=> UMP + MurAc(oyl-L-Ala-D-gamma-Glu-L-Lys-D-Ala-D-Ala)-diphospho-undecaprenol (R05629, EC 2.7.8.13). Catalysed by phospho-N-acetylmuramoyl-pentapeptide-transferase: mraY.
  MurAc(oyl-L-Ala-D-gamma-Glu-L-Lys-D-Ala-D-Ala)-diphospho-undecaprenol <=> Undecaprenyl-diphospho-N-acetylmuramoyl-(N-acetylglucosamine)-L-alanyl-gamma-D-glutamyl-L-lysyl-D-alanyl-D-alanine. MurAc(oyl-L-Ala-D-gamma-Glu-L-Lys-D-Ala-D-Ala)-diphospho-undecaprenol + UDP-N-acetyl-alpha-D-glucosamine <=> Undecaprenyl-diphospho-N-acetylmuramoyl-(N-acetylglucosamine)-L-alanyl-gamma-D-glutamyl-L-lysyl-D-alanyl-D-alanine + UDP (R05662, EC 2.4.1.227). Catalysed by UDP-N-acetylglucosamine--N-acetylmuramyl-(pentapeptide) pyrophosphoryl-undecaprenol N-acetylglucosamine transferase: murG.
  XTP <=> Xanthosine 5'-phosphate. XTP + H2O <=> Xanthosine 5'-phosphate + Diphosphate (R02720, EC 3.6.1.66). Catalysed by XTP/dITP diphosphohydrolase: rdgB.
  L-Sorbose <=> Sorbose 1-phosphate. Protein N(pi)-phospho-L-histidine + L-Sorbose <=> Protein histidine + Sorbose 1-phosphate (R04076, EC 2.7.1.206). Catalysed by sorbose PTS system EIIA component: EAKF1_ch1894; sorbose PTS system EIIB component: manX (EAKF1_ch1895); sorbose PTS system EIIC component: EAKF1_ch1896.
  Pantetheine <=> Pantetheine 4'-phosphate. ATP + Pantetheine <=> ADP + Pantetheine 4'-phosphate (R02971, EC 2.7.1.33). Catalysed by type I pantothenate kinase: coaA.
  3-Mercaptolactate <=> Mercaptopyruvate. 3-Mercaptolactate + NAD+ <=> Mercaptopyruvate + NADH + H+ (R03104, EC 1.1.1.27). Catalysed by L-lactate dehydrogenase: EAKF1_ch1836c.
  UDP-N-acetylmuramoyl-L-alanine <=> UDP-N-acetylmuramate. ATP + UDP-N-acetylmuramate + L-Alanine <=> ADP + Orthophosphate + UDP-N-acetylmuramoyl-L-alanine (R03193, EC 6.3.2.8). Catalysed by UDP-N-acetylmuramate--alanine ligase: murC (EAKF1_ch1330c).
  O-Acetyl-L-homoserine <=> L-Cystathionine. O-Acetyl-L-homoserine + L-Cysteine <=> L-Cystathionine + Acetate (R03217, EC 2.5.1.48). Catalysed by cystathionine gamma-synthase: metB.
  Pseudouridine <=> Pseudouridine 5'-phosphate. ATP + Pseudouridine <=> ADP + Pseudouridine 5'-phosphate (R03315, EC 2.7.1.83). Catalysed by pseudouridine kinase: EAKF1_ch3828.
  (R)-3-(4-Hydroxyphenyl)lactate <=> 3-(4-Hydroxyphenyl)pyruvate. (R)-3-(4-Hydroxyphenyl)lactate + NAD+ <=> 3-(4-Hydroxyphenyl)pyruvate + NADH + H+ (R03337, EC 1.1.1.237). Catalysed by hydroxycarboxylate dehydrogenase B: EAKF1_ch0669c.
  (R)-3-(4-Hydroxyphenyl)lactate <=> 3-(4-Hydroxyphenyl)pyruvate. (R)-3-(4-Hydroxyphenyl)lactate + NADP+ <=> 3-(4-Hydroxyphenyl)pyruvate + NADPH + H+ (R03339, EC 1.1.1.237). Catalysed by hydroxycarboxylate dehydrogenase B: EAKF1_ch0669c.
  2',3'-Cyclic AMP <=> 3'-AMP. 2',3'-Cyclic AMP + H2O <=> 3'-AMP (R03537, EC 3.1.4.16). Catalysed by 2',3'-cyclic-nucleotide 2'-phosphodiesterase / 3'-nucleotidase: EAKF1_ch1610.
  3'-AMP <=> Adenosine. 3'-AMP + H2O <=> Adenosine + Orthophosphate (R01562, EC 3.1.3.6). Catalysed by 2',3'-cyclic-nucleotide 2'-phosphodiesterase / 3'-nucleotidase: EAKF1_ch1610; 5'/3'-nucleotidase: surE.
  2',3'-Cyclic UMP <=> 3'-UMP. 2',3'-Cyclic UMP + H2O <=> 3'-UMP (R03538, EC 3.1.4.16). Catalysed by 2',3'-cyclic-nucleotide 2'-phosphodiesterase / 3'-nucleotidase: EAKF1_ch1610.
  3'-UMP <=> Uridine. 3'-UMP + H2O <=> Uridine + Orthophosphate (R01877, EC 3.1.3.6). Catalysed by 2',3'-cyclic-nucleotide 2'-phosphodiesterase / 3'-nucleotidase: EAKF1_ch1610; 5'/3'-nucleotidase: surE.
  Carbamate <=> Carbamoyl phosphate. ATP + Carbamate <=> ADP + Carbamoyl phosphate (R01395, EC 2.7.2.2, 6.3.5.5). Catalysed by carbamate kinase: EAKF1_ch1087c, EAKF1_ch3132c; carbamoyl-phosphate synthase large subunit: carB; carbamoyl-phosphate synthase small subunit: carA.
  D-Allose <=> D-Allose 6-phosphate. ATP + D-Allose <=> ADP + D-Allose 6-phosphate (R03576, EC 2.7.1.55). Catalysed by allose kinase: EAKF1_ch1796.
  D-Allose 6-phosphate <=> D-Allulose 6-phosphate (R09030, EC 5.3.1.6). Catalysed by ribose 5-phosphate isomerase B: EAKF1_ch1790c.
  D-Allulose 6-phosphate <=> D-Fructose 6-phosphate (R09031, EC 5.1.3.-). Catalysed by D-allulose-6-phosphate 3-epimerase: rpe (EAKF1_ch1795).
  L-Selenocysteine <=> L-Alanine + Hydrogen selenide. L-Selenocysteine + Reduced acceptor <=> Hydrogen selenide + L-Alanine + Acceptor (R03599, EC 4.4.1.16). Catalysed by cysteine desulfurase / selenocysteine lyase: sufS (EAKF1_ch4372).
  Hydrogen selenide <=> Selenophosphoric acid. ATP + Hydrogen selenide + H2O <=> AMP + Selenophosphoric acid + Orthophosphate (R03595, EC 2.7.9.3). Catalysed by selenide, water dikinase: selD (EAKF1_ch4282).
  Selenophosphoric acid <=> L-Selenocysteinyl-tRNA(Sec). L-Seryl-tRNA(Sec) + Selenophosphoric acid <=> L-Selenocysteinyl-tRNA(Sec) + Orthophosphate (R08219, EC 2.9.1.1). Catalysed by L-seryl-tRNA(Ser) seleniumtransferase: selA (EAKF1_ch2350).
  Linoleate <=> Phosphatidylcholine. Phosphatidylcholine + H2O <=> 1-Acyl-sn-glycero-3-phosphocholine + Linoleate (R07064, EC 3.1.1.4). Catalysed by phospholipase A1/A2: pldA.
  Glutaminyl-tRNA <=> L-Glutamine. ATP + L-Glutamine + tRNA(Gln) <=> AMP + Diphosphate + Glutaminyl-tRNA (R03652, EC 6.1.1.18). Catalysed by glutaminyl-tRNA synthetase: glnS (EAKF1_ch0782c).
  Phylloquinone <=> Phylloquinol. Phylloquinone + NADH + H+ <=> Phylloquinol + NAD+ (R03816, EC 1.6.5.2). Catalysed by NAD(P)H dehydrogenase (quinone): wrbA.
  2',3'-Cyclic CMP <=> 3'-CMP. 2',3'-Cyclic CMP + H2O <=> 3'-CMP (R03929, EC 3.1.4.16). Catalysed by 2',3'-cyclic-nucleotide 2'-phosphodiesterase / 3'-nucleotidase: EAKF1_ch1610.
  3'-CMP <=> Cytidine. 3'-CMP + H2O <=> Cytidine + Orthophosphate (R02370, EC 3.1.3.6). Catalysed by 2',3'-cyclic-nucleotide 2'-phosphodiesterase / 3'-nucleotidase: EAKF1_ch1610; 5'/3'-nucleotidase: surE.
  3-Hydroxyisovaleryl-CoA <=> 3-Methylcrotonyl-CoA. 3-Hydroxyisovaleryl-CoA <=> 3-Methylcrotonyl-CoA + H2O (R04137, EC 4.2.1.17). Catalysed by 3-hydroxyacyl-CoA dehydrogenase / enoyl-CoA hydratase / 3-hydroxybutyryl-CoA epimerase: fadJ; 3-hydroxyacyl-CoA dehydrogenase / enoyl-CoA hydratase / 3-hydroxybutyryl-CoA epimerase / enoyl-CoA isomerase: fadB.
  (2S,3S)-3-Hydroxy-2-methylbutanoyl-CoA <=> 2-Methylacetoacetyl-CoA. (2S,3S)-3-Hydroxy-2-methylbutanoyl-CoA + NAD+ <=> 2-Methylacetoacetyl-CoA + NADH + H+ (R04203, EC 1.1.1.35). Catalysed by 3-hydroxyacyl-CoA dehydrogenase / enoyl-CoA hydratase / 3-hydroxybutyryl-CoA epimerase: fadJ; 3-hydroxyacyl-CoA dehydrogenase / enoyl-CoA hydratase / 3-hydroxybutyryl-CoA epimerase / enoyl-CoA isomerase: fadB.
  (2S,3S)-3-Hydroxy-2-methylbutanoyl-CoA <=> 2-Methylbut-2-enoyl-CoA. (2S,3S)-3-Hydroxy-2-methylbutanoyl-CoA <=> 2-Methylbut-2-enoyl-CoA + H2O (R04204, EC 4.2.1.17). Catalysed by 3-hydroxyacyl-CoA dehydrogenase / enoyl-CoA hydratase / 3-hydroxybutyryl-CoA epimerase: fadJ; 3-hydroxyacyl-CoA dehydrogenase / enoyl-CoA hydratase / 3-hydroxybutyryl-CoA epimerase / enoyl-CoA isomerase: fadB.
  L-Selenocysteine <=> L-Selenocystathionine. O-Phosphorylhomoserine + L-Selenocysteine <=> L-Selenocystathionine + Orthophosphate (R04944, EC 2.5.1.48). Catalysed by cystathionine gamma-synthase: metB.
  L-Selenocystathionine <=> Selenohomocysteine. L-Selenocystathionine + H2O <=> Selenohomocysteine + Ammonia + Pyruvate (R04941, EC 4.4.1.13). Catalysed by cysteine-S-conjugate beta-lyase: metC; cysteine-S-conjugate beta-lyase: malY.
  Selenohomocysteine <=> L-Selenomethionine. Selenohomocysteine + 5-Methyltetrahydropteroyltri-L-glutamate <=> L-Selenomethionine + Tetrahydropteroyltri-L-glutamate (R09365, EC 2.1.1.13, 2.1.1.14). Catalysed by 5-methyltetrahydrofolate--homocysteine methyltransferase: metH; 5-methyltetrahydropteroyltriglutamate--homocysteine methyltransferase: metE.
  L-Selenomethionine <=> Selenomethionyl-tRNA(Met). ATP + L-Selenomethionine + tRNA(Met) <=> AMP + Diphosphate + Selenomethionyl-tRNA(Met) (R04773, EC 6.1.1.10). Catalysed by methionyl-tRNA synthetase: metG (EAKF1_ch3891c).
  L-Selenocysteine <=> L-Selenocystathionine. O-Succinyl-L-homoserine + L-Selenocysteine <=> L-Selenocystathionine + Succinate (R04946, EC 2.5.1.48). Catalysed by cystathionine gamma-synthase: metB.
  2',3'-Cyclic GMP <=> Guanosine 3'-phosphate. 2',3'-Cyclic GMP + H2O <=> Guanosine 3'-phosphate (R05135, EC 3.1.4.16). Catalysed by 2',3'-cyclic-nucleotide 2'-phosphodiesterase / 3'-nucleotidase: EAKF1_ch1610.
  Guanosine 3'-phosphate <=> Guanosine. Guanosine 3'-phosphate + H2O <=> Guanosine + Orthophosphate (R02148, EC 3.1.3.6). Catalysed by 2',3'-cyclic-nucleotide 2'-phosphodiesterase / 3'-nucleotidase: EAKF1_ch1610; 5'/3'-nucleotidase: surE.
  trans-3-Chloroallyl aldehyde <=> trans-3-Chloro-2-propene-1-ol. trans-3-Chloro-2-propene-1-ol + NAD+ <=> trans-3-Chloroallyl aldehyde + NADH + H+ (R05233, EC 1.1.1.1). Catalysed by S-(hydroxymethyl)glutathione dehydrogenase / alcohol dehydrogenase: adhC; acetaldehyde dehydrogenase / alcohol dehydrogenase: adhE; alcohol dehydrogenase, propanol-preferring: EAKF1_ch0021; alcohol dehydrogenase: adhB.
  cis-3-Chloroallyl aldehyde <=> cis-3-Chloro-2-propene-1-ol. cis-3-Chloro-2-propene-1-ol + NAD+ <=> cis-3-Chloroallyl aldehyde + NADH + H+ (R05234, EC 1.1.1.1). Catalysed by S-(hydroxymethyl)glutathione dehydrogenase / alcohol dehydrogenase: adhC; acetaldehyde dehydrogenase / alcohol dehydrogenase: adhE; alcohol dehydrogenase, propanol-preferring: EAKF1_ch0021; alcohol dehydrogenase: adhB.
  cis-2-Chloro-4-carboxymethylenebut-2-en-1,4-olide <=> 2-Chloromaleylacetate. cis-2-Chloro-4-carboxymethylenebut-2-en-1,4-olide + H2O <=> 2-Chloromaleylacetate (R05511, EC 3.1.1.45). Catalysed by carboxymethylenebutenolidase: EAKF1_ch2112.
  D-Galactarate <=> 5-Dehydro-4-deoxy-D-glucarate. D-Galactarate <=> 5-Dehydro-4-deoxy-D-glucarate + H2O (R05608, EC 4.2.1.42). Catalysed by galactarate dehydratase: garD (EAKF1_ch2809c).
  Reduced riboflavin <=> Riboflavin. Reduced riboflavin + NADP+ <=> Riboflavin + NADPH + H+ (R05707, EC 1.5.1.41). Catalysed by NAD(P)H-flavin reductase: fre.
  Sorbitol 6-phosphate <=> D-Fructose 6-phosphate. Sorbitol 6-phosphate + NAD+ <=> D-Fructose 6-phosphate + NADH + H+ (R07133, EC 1.1.1.140). Catalysed by sorbitol-6-phosphate 2-dehydrogenase: EAKF1_ch1893.
  L-Allothreonine <=> Glycine. L-Allothreonine <=> Glycine + Acetaldehyde (R06171, EC 4.1.2.48). Catalysed by threonine aldolase: ltaE.
  (R,R)-Tartaric acid <=> 2-Hydroxy-3-oxosuccinate. (R,R)-Tartaric acid + NAD+ <=> 2-Hydroxy-3-oxosuccinate + NADH + H+ (R06180, EC 1.1.1.93). Catalysed by tartrate dehydrogenase/decarboxylase / D-malate dehydrogenase: ttuC.
  Quinate <=> 3-Dehydroquinate. Quinate + NADP+ <=> 3-Dehydroquinate + NADPH + H+ (R06846, EC 1.1.1.282). Catalysed by quinate/shikimate dehydrogenase: EAKF1_ch4359c.
  (6Z,9Z,12Z)-Octadecatrienoic acid <=> Linoleate. Linoleate + 2 Reduced ferredoxin + Oxygen + 2 H+ <=> (6Z,9Z,12Z)-Octadecatrienoic acid + 2 Oxidized ferredoxin + 2 H2O (R07063, EC 1.14.19.46). Catalysed by sn-1 linoleoyl-lipid 6-desaturase: EAKF1_ch0205c.
  1-(1-Alkenyl)-sn-glycero-3-phosphoethanolamine <=> O-1-Alk-1-enyl-2-acyl-sn-glycero-3-phosphoethanolamine. O-1-Alk-1-enyl-2-acyl-sn-glycero-3-phosphoethanolamine + H2O <=> 1-(1-Alkenyl)-sn-glycero-3-phosphoethanolamine + Carboxylate (R07379, EC 3.1.1.4). Catalysed by phospholipase A1/A2: pldA.
  (R)-Lipoate <=> Lipoyl-AMP. ATP + (R)-Lipoate <=> Diphosphate + Lipoyl-AMP (R07770, EC 6.3.1.20). Catalysed by lipoate---protein ligase: EAKF1_ch1439.
  4-Fluoromuconolactone <=> 2-Maleylacetate. 4-Fluoromuconolactone + H2O <=> 2-Maleylacetate + Hydrofluoric acid (R08121, EC 3.1.1.45). Catalysed by carboxymethylenebutenolidase: EAKF1_ch2112.
  N-Acetyl-D-galactosamine <=> N-Acetyl-D-galactosamine 6-phosphate. N-Acetyl-D-galactosamine + Protein N(pi)-phospho-L-histidine <=> N-Acetyl-D-galactosamine 6-phosphate + Protein histidine (R08366, EC 2.7.1.-). Catalysed by N-acetylgalactosamine PTS system EIIA component: agaF (EAKF1_ch2803c); N-acetylgalactosamine PTS system EIIB component: agaV (EAKF1_ch2806c); N-acetylgalactosamine PTS system EIIC component: EAKF1_ch2805c; N-acetylgalactosamine PTS system EIID component: agaE (EAKF1_ch2804c).
  N-Acetyl-D-galactosamine 6-phosphate <=> D-Galactosamine 6-phosphate. N-Acetyl-D-galactosamine 6-phosphate + H2O <=> D-Galactosamine 6-phosphate + Acetate (R05168, EC 3.5.1.-). Catalysed by N-acetylgalactosamine-6-phosphate deacetylase: nagA1 (EAKF1_ch2802c).
  D-Galactosamine <=> D-Galactosamine 6-phosphate. D-Galactosamine + Protein N(pi)-phospho-L-histidine <=> D-Galactosamine 6-phosphate + Protein histidine (R08367, EC 2.7.1.-). Catalysed by N-acetylgalactosamine PTS system EIIA component: agaF; galactosamine PTS system EIIB component: agaB (EAKF1_ch2795c); galactosamine PTS system EIID component: agaD (EAKF1_ch2793c).
  Reduced riboflavin <=> Riboflavin. Reduced riboflavin + NAD+ <=> Riboflavin + NADH + H+ (R09750, EC 1.5.1.41). Catalysed by NAD(P)H-flavin reductase: fre.
  Linamarin <=> Acetone cyanohydrin. Linamarin + H2O <=> Acetone cyanohydrin + beta-D-Glucose (R10040, EC 3.2.1.21). Catalysed by beta-glucosidase: bglX.
  Propane-1,2-diol <=> Hydroxyacetone. Propane-1,2-diol + NAD+ <=> Hydroxyacetone + NADH + H+ (R10717, EC 1.1.1.6). Catalysed by glycerol dehydrogenase: EAKF1_ch1967.
  L-Allothreonine <=> L-2-Amino-3-oxobutanoic acid. L-Allothreonine + NADP+ <=> L-2-Amino-3-oxobutanoic acid + NADPH + H+ (R10851, EC 1.1.1.381). Catalysed by 3-hydroxy acid dehydrogenase / malonic semialdehyde reductase: EAKF1_ch4499c.
  (S)-2-Aminobutanoate <=> 2-Oxobutanoate. (S)-2-Aminobutanoate + 2-Oxoglutarate <=> 2-Oxobutanoate + L-Glutamate (R10991, EC 2.6.1.42). Catalysed by branched-chain amino acid aminotransferase: ilvE.
  (S)-2-Aminobutanoate <=> gamma-L-Glutamyl-L-2-aminobutyrate. ATP + L-Glutamate + (S)-2-Aminobutanoate <=> ADP + Orthophosphate + gamma-L-Glutamyl-L-2-aminobutyrate (R10993, EC 6.3.2.2). Catalysed by glutamate---cysteine ligase: gshA.
  gamma-L-Glutamyl-L-2-aminobutyrate <=> Ophthalmate. ATP + gamma-L-Glutamyl-L-2-aminobutyrate + Glycine <=> ADP + Orthophosphate + Ophthalmate (R10994, EC 6.3.2.3). Catalysed by glutathione synthase: gshB.
  (R)-Lipoate <=> Enzyme N6-(lipoyl)lysine. ATP + (R)-Lipoate + [Lipoyl-carrier protein]-L-lysine <=> Protein N6-(lipoyl)lysine + AMP + Diphosphate (R11143, EC 6.3.1.20). Catalysed by lipoate---protein ligase: EAKF1_ch1439.
  H. pylori KDO2-lipid IVA <=> Stearoyl-KDO2-lipid IVA. Octadecanoyl-[acyl-carrier protein] + H. pylori KDO2-lipid IVA <=> Stearoyl-KDO2-lipid IVA + Acyl-carrier protein (R12193, EC 2.3.1.-). Catalysed by Kdo2-lipid IVA lauroyltransferase/acyltransferase: lpxL.
  Acyl-[acyl-carrier protein] <=> Acyl phosphate. Acyl-[acyl-carrier protein] + Orthophosphate <=> Acyl phosphate + Acyl-carrier protein (R12240, EC 2.3.1.274). Catalysed by phosphate acyltransferase: plsX (EAKF1_ch0340c).
  (R)-Lipoate <=> Lipoylprotein. ATP + (R)-Lipoate + Glycine cleavage system H <=> Lipoylprotein + AMP + Diphosphate (R12433, EC 6.3.1.20). Catalysed by lipoate---protein ligase: EAKF1_ch1439.
  Dihydrolipoate <=> Dihydrolipoyl-AMP. ATP + Dihydrolipoate <=> Dihydrolipoyl-AMP + Diphosphate (R12434). Catalysed by lipoate---protein ligase: EAKF1_ch1439.
  Daidzin <=> Daidzein. Daidzin + H2O <=> Daidzein + beta-D-Glucose (R13051, EC 3.2.1.21). Catalysed by beta-glucosidase: bglX.
  Acyl-[acyl-carrier protein] + Malonyl-[acyl-carrier protein] <=> 3-Oxoacyl-[acyl-carrier protein] + CO2 + Acyl-carrier protein (R02768, EC 2.3.1.179, 2.3.1.41). Catalysed by 3-oxoacyl-[acyl-carrier-protein] synthase I: fabB; 3-oxoacyl-[acyl-carrier-protein] synthase II: fabF.

Other genes on the map
  EAKF1_ch0734c: cyd operon protein YbgT [K00424; EC 7.1.1.7]
  atpB (EAKF1_ch2195): F-type H+-transporting ATPase subunit a [K02108]
  atpF (EAKF1_ch2197): F-type H+-transporting ATPase subunit b [K02109]
  atpE (EAKF1_ch2196): F-type H+-transporting ATPase subunit c [K02110]
  atpA (EAKF1_ch2199): F0F1 ATP synthase subunit alpha [K02111; EC 7.1.2.2, 7.2.2.1]
  atpD (EAKF1_ch2201): F0F1 ATP synthase subunit beta [K02112; EC 7.1.2.2, 7.2.2.1]
  atpH (EAKF1_ch2198): F-type H+-transporting ATPase subunit delta [K02113]
  atpC (EAKF1_ch2202): F-type H+-transporting ATPase subunit epsilon [K02114]
  atpG (EAKF1_ch2200): F-type H+-transporting ATPase subunit gamma [K02115]
  cyoC (EAKF1_ch1003): cytochrome o ubiquinol oxidase subunit III [K02299]
  cyoD (EAKF1_ch1004): cytochrome o ubiquinol oxidase subunit IV [K02300]
  fucU (EAKF1_ch3209c): fucose operon protein FucU [K02431; EC 5.1.3.29]
  nagB (EAKF1_ch0785): glucosamine-6-phosphate deaminase [K02564; EC 3.5.99.6]
  EAKF1_ch2314: lipopolysaccharide 1,6-galactosyltransferase [K02840; EC 2.4.1.-]
  rfaC (EAKF1_ch2321c): ADP-heptose:LPS heptosyl transferase I [K02841; EC 2.4.99.23]
  rfaF (EAKF1_ch2322c): ADP-heptose:LPS heptosyltransferase II [K02843; EC 2.4.99.24]
  rfaG (EAKF1_ch2311): UDP-glucose:(heptosyl)LPS alpha-1,3-glucosyltransferase [K02844; EC 2.4.1.-]
  EAKF1_ch2320c: lipid A-core:surface polymer ligase [K02847; EC 2.4.99.26]
  rfaP (EAKF1_ch2312): lipopolysaccharide core biosynthesis protein RfaP [K02848; EC 2.7.1.235]
  rfaQ (EAKF1_ch2310): lipopolysaccharide core biosynthesis protein [K02849; EC 2.4.99.25]
  EAKF1_ch2319: lipopolysaccharide 1,2-N-acetylglucosaminetransferase [K03280; EC 2.4.1.56]
  torC (EAKF1_ch0414c): trimethylamine-N-oxide reductase (cytochrome c), cytochrome c-type subunit TorC [K03532]
  torD (EAKF1_ch0412c): TorA specific chaperone [K03533]
  ftsI (EAKF1_ch1337c): peptidoglycan synthetase FtsI [K03587; EC 3.4.16.4]
  mtgA (EAKF1_ch2731): monofunctional biosynthetic peptidoglycan transglycosylase [K03814; EC 2.4.99.28]
  ndh (EAKF1_ch0322c): NADH dehydrogenase [K03885; EC 1.6.5.9]
  mrcB (EAKF1_ch1268c): penicillin-binding protein 1b [K05365; EC 2.4.99.28, 3.4.16.4]
  mrcA (EAKF1_ch2573c): multimodular transpeptidase-transglycosylase [K05366; EC 2.4.99.28, 3.4.16.4]
  pbpC (EAKF1_ch3480): penicillin-binding protein 1C [K05367; EC 2.4.99.28]
  mrdA (EAKF1_ch0826): penicillin-binding protein 2 [K05515; EC 3.4.16.4]
  dacC (EAKF1_ch0634c): D-alanyl-D-alanine carboxypeptidase fraction C [K07258; EC 3.4.16.4]
  dacA (EAKF1_ch0830): D-alanyl-D-alanine carboxypeptidase fraction A [K07258; EC 3.4.16.4]
  dacD (EAKF1_ch4001): D-alanyl-D-alanine carboxypeptidase [K07258; EC 3.4.16.4]
  dacB (EAKF1_ch2757c): D-alanyl-D-alanine carboxypeptidase/endopeptidase [K07259; EC 3.4.16.4, 3.4.21.-]

Modules complete in this genome
  Valine/isoleucine biosynthesis, pyruvate => valine / 2-oxobutanoate => isoleucine (M00019)
  Serine biosynthesis, glycerate-3P => serine (M00020)
  Cysteine biosynthesis, serine => cysteine (M00021)
  Shikimate pathway, phosphoenolpyruvate + erythrose-4P => chorismate (M00022)
  Tryptophan biosynthesis, chorismate => tryptophan (M00023)
  Phenylalanine biosynthesis, chorismate => phenylpyruvate => phenylalanine (M00024)
  Tyrosine biosynthesis, chorismate => HPP => tyrosine (M00025)
  GABA (gamma-Aminobutyrate) shunt (M00027)
  Riboflavin biosynthesis, plants and bacteria, GTP => riboflavin/FMN/FAD (M00125)
  Tetrahydrofolate biosynthesis, GTP => THF (M00126)
  Fumarate reductase, prokaryotes (M00150)
  C10-C20 isoprenoid biosynthesis, bacteria (M00364)
  Histidine biosynthesis, PRPP => histidine (M00026)
  Ornithine biosynthesis, glutamate => ornithine (M00028)
  Thiamine biosynthesis, prokaryotes, AIR (+ DXP/tyrosine) => TMP/TPP (M00127)
  De novo purine biosynthesis, PRPP + glutamine => IMP (M00048)
  Adenine ribonucleotide biosynthesis, IMP => ADP,ATP (M00049)
  Guanine ribonucleotide biosynthesis, IMP => GDP,GTP (M00050)
  De novo pyrimidine biosynthesis, glutamine (+ PRPP) => UMP (M00051)
  Pyrimidine ribonucleotide biosynthesis, UMP => UDP/UTP,CDP/CTP (M00052)
  Deoxyribonucleotide biosynthesis, ADP/GDP/CDP/UDP => dATP/dGTP/dCTP/dUTP (M00053)
  beta-Oxidation, acyl-CoA synthesis (M00086)
  Polyamine biosynthesis, arginine => agmatine => putrescine => spermidine (M00133)
  GABA biosynthesis, prokaryotes, putrescine => GABA (M00136)
  KDO2-lipid A biosynthesis, Raetz pathway, LpxL-LpxM type (M00060)
  Glucuronate degradation, glucuronate => pyruvate + glyceraldehyde-3P (M00061)
  CMP-KDO biosynthesis, ribulose-5P => CMP-KDO (M00063)
  ADP-LDmanHep biosynthesis, sedoheptulose-7P => ADP-LDmanHep (M00064)
  Cytochrome bd ubiquinol oxidase (M00153)
  NADH:quinone oxidoreductase, prokaryotes (M00144)
  Succinate dehydrogenase, prokaryotes (M00149)
  Citrate cycle, first carbon oxidation, oxaloacetate => 2-oxoglutarate (M00010)
  Citrate cycle, second carbon oxidation, 2-oxoglutarate => oxaloacetate (M00011)
  Glyoxylate cycle (M00012)
  Glycolysis, core module involving three-carbon compounds (M00002)
  Gluconeogenesis, oxaloacetate => fructose-6P (M00003)
  Pentose phosphate pathway (Pentose phosphate cycle) (M00004)
  PRPP biosynthesis, ribose-5P => PRPP (M00005)
  Pentose phosphate pathway, oxidative phase, glucose-6P => ribulose-5P (M00006)
  Glycolysis (Embden-Meyerhof pathway), glucose => pyruvate (M00001)
  NAD biosynthesis, aspartate => quinolinate => NAD (M00115)
  Menaquinone biosynthesis, chorismate (+ polyprenyl-PP) => menaquinol (M00116)
  Ubiquinone biosynthesis, prokaryotes, chorismate (+ polyprenyl-PP) => ubiquinol (M00117)
  Glutathione biosynthesis, glutamate => glutathione (M00118)
  Pantothenate biosynthesis, valine/L-aspartate => pantothenate (M00119)
  Pentose phosphate pathway, non-oxidative phase, fructose-6P => ribose-5P (M00007)
  Entner-Doudoroff pathway, glucose-6P => glyceraldehyde-3P + pyruvate (M00008)
  Citrate cycle (TCA cycle, Krebs cycle) (M00009)
  Proline biosynthesis, glutamate => proline (M00015)
  Lysine biosynthesis, succinyl-DAP pathway, aspartate => lysine (M00016)
  Methionine biosynthesis, aspartate => homoserine => methionine (M00017)
  Threonine biosynthesis, aspartate => homoserine => threonine (M00018)
  Coenzyme A biosynthesis, pantothenate => CoA (M00120)
  Heme biosynthesis, plants and bacteria, glutamate => heme (M00121)
  Biotin biosynthesis, pimeloyl-ACP/CoA => biotin (M00123)
  Pyridoxal phosphate biosynthesis, erythrose-4P => pyridoxal-P (M00124)
  C5 isoprenoid biosynthesis, non-mevalonate pathway (M00096)
  Assimilatory sulfate reduction, sulfate => H2S (M00176)
  UDP-Glc biosynthesis, Glc => UDP-Glc (M00549)
  Ascorbate degradation, ascorbate => D-xylulose-5P (M00550)
  Glycine cleavage system (M00621)
  Galactose degradation, Leloir pathway, galactose => alpha-D-glucose-1P (M00632)
  Und-P-alpha-L-Ara4N biosynthesis, UDP-Glc => UDP-L-Ara4FN => Und-P-alpha-L-Ara4N (M00761)
  Cytochrome o ubiquinol oxidase (M00417)
  UDP-Gal biosynthesis, Gal => UDP-Gal (M00554)
  Dissimilatory nitrate reduction, nitrate => ammonia (M00530)
  Isoleucine biosynthesis, threonine => 2-oxobutanoate => isoleucine (M00570)
  Pimeloyl-ACP biosynthesis, BioC-BioH pathway, malonyl-ACP => pimeloyl-ACP (M00572)
  Galacturonate degradation, bacteria, galacturonate => pyruvate + glyceraldehyde-3P (M00631)
  F-type ATPase, prokaryotes and chloroplasts (M00157)
  Phosphate acetyltransferase-acetate kinase pathway, acetyl-CoA => acetate (M00579)
  Leucine biosynthesis, 2-oxoisovalerate => 2-oxoisocaproate (M00432)
  Fatty acid biosynthesis, initiation (M00082)
  Fatty acid biosynthesis, elongation (M00083)
  CAM (Crassulacean acid metabolism), dark (M00168)
  Pyruvate oxidation, pyruvate => acetyl-CoA (M00307)
  beta-Oxidation (M00087)
  Phosphatidylethanolamine (PE) biosynthesis, PA => PS => PE (M00093)
  Arginine biosynthesis, ornithine => arginine (M00844)
  Siroheme biosynthesis, glutamyl-tRNA => siroheme (M00846)
  Glycogen degradation, glycogen => glucose-6P (M00855)
  dTDP-L-Rha biosynthesis, Glc-1P => dTDP-L-Rha (M00793)
  Glycogen biosynthesis, glucose-1P => glycogen/starch (M00854)
  Arginine succinyltransferase pathway, arginine => glutamate (M00879)
  Lipoic acid biosynthesis, plants and bacteria, octanoyl-ACP => dihydrolipoyl-E2/H (M00881)
  Molybdenum cofactor biosynthesis, GTP => molybdenum cofactor (M00880)
  Pyrimidine deoxyribonucleotide biosynthesis, UDP => dTTP (M00938)
  Proline degradation, proline => glutamate (M00970)
  Lysine degradation, bacteria, L-lysine => succinate (M00956)
  UDP-GlcNAc biosynthesis, prokaryotes, Fru-6P => UDP-GlcNAc (M00909)
  Thiamine salvage pathway, HMP/HET => TMP (M00899)
  UDP-MurNAc biosynthesis, Fru-6P => UDP-MurNAc (M00995)
  GDP-L-Fuc biosynthesis, GDP-Man => GDP-L-Fuc (M01016)
  PreQ1 biosynthesis, GTP => 7-Aminomethyl-7-deazaguanine (M00988)
  UDP-ManNAcA biosynthesis, UDP-GlcNAc => UDP-ManNAcA (M01014)
  dTDP-D-Fuc4NAc biosynthesis, Glc-1P => dTDP-D-Fuc4NAc (M01025)
  Methylcitrate cycle (M00982)
  GDP-Man biosynthesis, Fru-6P => GDP-Man (M01000)

Related pathways
  Glycolysis / Gluconeogenesis; Citrate cycle (TCA cycle); Pentose phosphate pathway; Pentose and glucuronate interconversions; Fructose and mannose metabolism; Galactose metabolism; Ascorbate and aldarate metabolism; Fatty acid biosynthesis; Fatty acid degradation; Mycolic acid biosynthesis; Secondary bile acid biosynthesis; Ubiquinone and other terpenoid-quinone biosynthesis; Oxidative phosphorylation; Arginine biosynthesis; Purine metabolism; Pyrimidine metabolism; Alanine, aspartate and glutamate metabolism; Glycine, serine and threonine metabolism; Monobactam biosynthesis; Cysteine and methionine metabolism; Valine, leucine and isoleucine degradation; Valine, leucine and isoleucine biosynthesis; Lysine biosynthesis; Lysine degradation; Arginine and proline metabolism; Carbapenem biosynthesis; Histidine metabolism; Tyrosine metabolism; Phenylalanine metabolism; Chlorocyclohexane and chlorobenzene degradation; Benzoate degradation; Fluorobenzoate degradation; Tryptophan metabolism; Phenylalanine, tyrosine and tryptophan biosynthesis; Novobiocin biosynthesis; beta-Alanine metabolism; Taurine and hypotaurine metabolism; Selenocompound metabolism; Cyanoamino acid metabolism; D-Amino acid metabolism; Glutathione metabolism; Starch and sucrose metabolism; Other glycan degradation; Amino sugar and nucleotide sugar metabolism; Streptomycin biosynthesis; Polyketide sugar unit biosynthesis; Acarbose and validamycin biosynthesis; Lipopolysaccharide biosynthesis; O-Antigen nucleotide sugar biosynthesis; O-Antigen repeat unit biosynthesis; Exopolysaccharide biosynthesis; Peptidoglycan biosynthesis; Teichoic acid biosynthesis; Glycerolipid metabolism; Inositol phosphate metabolism; Glycerophospholipid metabolism; Ether lipid metabolism; Linoleic acid metabolism; alpha-Linolenic acid metabolism; Sphingolipid metabolism; Pyruvate metabolism; Toluene degradation; Chloroalkane and chloroalkene degradation; Naphthalene degradation; Aminobenzoate degradation; Glyoxylate and dicarboxylate metabolism; Nitrotoluene degradation; Propanoate metabolism; Styrene degradation; Butanoate metabolism; C5-Branched dibasic acid metabolism; One carbon pool by folate; Methane metabolism; Carbon fixation by Calvin cycle; Other carbon fixation pathways; Thiamine metabolism; Riboflavin metabolism; Vitamin B6 metabolism; Nicotinate and nicotinamide metabolism; Pantothenate and CoA biosynthesis; Biotin metabolism; Lipoic acid metabolism; Folate biosynthesis; Porphyrin metabolism; Terpenoid backbone biosynthesis; Pinene, camphor and geraniol degradation; Nitrogen metabolism; Sulfur metabolism; Caprolactam degradation; Degradation of flavonoids; Biosynthesis of various plant secondary metabolites; Biosynthesis of unsaturated fatty acids; Biosynthesis of siderophore group nonribosomal peptides
